One subsystem of iCHO2291_ec (LewisLabUCSD/iCHO3K), a genome-scale metabolic model of an organism or community that the file does not name: 14 reactions and 15 genes.

- NAD(1-) + 2-Hydroxybutyrate <=> proton + NADH(2-) + 2-Oxobutanoate in the cytoplasm. 2-Hydroxybutyrate:NAD+ oxidoreductase (EC 1.1.1.27), encoded by (100689064) or (100770347) or (100751959) or (100769710) or (100770821) or (100751672).
- ATP(4-) + Coenzyme A + acetoacetate => AMP(2-) + Diphosphate(3-) + Acetoacetyl-CoA in the cytoplasm. Acetoacetyl-CoA:acetate CoA-transferase (EC 6.2.1.16), encoded by 100750893.
- Coenzyme A + Propinol adenylate <=> 2 proton + AMP(2-) + Propanoyl-CoA in the cytoplasm. Propinol adenylate:CoA ligase (AMP-forming) (EC 6.2.1.1), encoded by (100752902) or (100750893).
- H2O + Oxaloacetate + Propanoyl-CoA => proton + 2-methylcitrate(3-) + Coenzyme A in the cytoplasm. 2-methylcitrate synthase (EC 2.3.3.5), no gene assigned.
- Coenzyme A + ATP(4-) + propionate => Propanoyl-CoA + Diphosphate(3-) + AMP(2-) in the mitochondrion. acetate-CoA ligase (AMP-forming) (EC 6.2.1.17), encoded by (100769754) or (100772576).
- Coenzyme A + Propinol adenylate <=> 2 proton + Propanoyl-CoA + AMP(2-) in the mitochondrion. Propinol adenylate:CoA ligase (AMP-forming) (EC 6.2.1.1), encoded by (100752902) or (100750893).
- Propanoyl-CoA + Flavin adenine dinucleotide oxidized => Flavin adenine dinucleotide reduced + acryloyl-CoA(4-) in the mitochondrion. Propanoyl-CoA:FAD 2,3-oxidoreductase, mitochondrial (EC 1.3.8.7), encoded by (100751213) or (100770943) or (100774097) or (100766828).
- proton + acetoacetate => Acetone + CO2 in the mitochondrion. Acetoacetate decarboxylation (irreversible), mitochondrial (EC 4.1.1.4), no gene assigned.
- H2O + (Z)-but-2-ene-1,2,3-tricarboxylate <=> (2S,3R)-3-hydroxybutane-1,2,3-tricarboxylate in the cytoplasm. 2-methylisocitrate dehydratase (EC 4.2.1.99), no gene assigned.
- ATP(4-) + 2 proton + propionate => Diphosphate(3-) + Propinol adenylate in the cytoplasm. Propanoate:CoA Synthase (EC 6.2.1.17), encoded by (100752902) or (100750893).
- 2 proton + ATP(4-) + propionate => Diphosphate(3-) + Propinol adenylate in the mitochondrion. Propanoate:CoA Synthase, mitochondrial (EC 6.2.1.17), encoded by (100752902) or (100750893).
- NAD(1-) + 3-hydroxypropionate => proton + NADH(2-) + 3-oxopropanoate in the mitochondrion. 3-hydroxypropionate dehydrogenase (EC 1.1.1.59), no gene assigned.
- NAD(1-) + Coenzyme A + 3-oxopropanoate => NADH(2-) + Acetyl-CoA + CO2 in the mitochondrion. methylmalonate-semialdehyde dehydrogenase (malonic semialdehyde), mitochondrial (EC 1.2.1.27), encoded by 100754996.
- NAD(1-) + Coenzyme A + 2-Oxobutanoate => NADH(2-) + Propanoyl-CoA + CO2 in the mitochondrion. 2-Oxobutanoate dehydrogenase, mitochondrial (EC 1.2.7.1), no gene assigned.

Genes: 100689064, 100770347, 100751959, 100769710, 100770821, 100751672, 100750893, 100769754, 100772576, 100754996, 100751213, 100770943, 100774097, 100766828, 100752902

Subsystem: PROPANOATE METABOLISM